De Novo Triacylglycerol Biosynthesis TG(i-21:0/18:0/14:0) (SMP0040914, PW041818)

Organism: Homo sapiens
Category: Metabolic

Steps:
1. NADH + Dihydroxyacetone phosphate + Hydrogen Ion => NAD + Glycerol 3-phosphate; catalysed by Glycerol-3-phosphate dehydrogenase [NAD(+)], cytoplasmic (GPD1)
2. Isoheneicosanoyl-CoA + Glycerol 3-phosphate => Coenzyme A + LPA(i-21:0/0:0); catalysed by Glycerol-3-phosphate acyltransferase 1, mitochondrial (GPAM)
3. Stearoyl-CoA + LPA(i-21:0/0:0) => Coenzyme A + PA(i-21:0/18:0); catalysed by 1-acyl-sn-glycerol-3-phosphate acyltransferase alpha (AGPAT1)
4. Water + PA(i-21:0/18:0) => DG(i-21:0/18:0/0:0) + Phosphate; catalysed by Phosphatidate phosphatase LPIN1 (LPIN1)
5. DG(i-21:0/18:0/0:0) + Tetradecanoyl-CoA => Coenzyme A + TG(i-21:0/18:0/14:0); catalysed by Diacylglycerol O-acyltransferase 1 (DGAT1)

Linked pathways:
Glycolysis via Dihydroxyacetone phosphate

Proteins:
Glycerol-3-phosphate acyltransferase 1, mitochondrial (GPAM, Q9HCL2); Glycerol-3-phosphate dehydrogenase [NAD(+)], cytoplasmic (GPD1, P21695); 1-acyl-sn-glycerol-3-phosphate acyltransferase alpha (AGPAT1, Q99943); Diacylglycerol O-acyltransferase 1 (DGAT1, O75907); Phosphatidate phosphatase LPIN1 (LPIN1, Q14693)

Metabolites:
Coenzyme A; DG(i-21:0/18:0/0:0); Dihydroxyacetone phosphate; Glycerol 3-phosphate; Hydrogen Ion; Isoheneicosanoyl-CoA; LPA(i-21:0/0:0); NAD; NADH; PA(i-21:0/18:0); Phosphate; Stearoyl-CoA; TG(i-21:0/18:0/14:0); Tetradecanoyl-CoA; Water

Summary:
A triglyceride (TG, triacylglycerol, TAG, or triacylglyceride) is an ester derived from glycerol and three fatty acids. Triglycerides are the main constituents of body fat in humans and other animals, as well as vegetable fat. They are also present in the blood to enable the bidirectional transference of adipose fat and blood glucose from the liver, and are a major component of human skin oils. (Wikipedia) De novo biosynthesis of triglycerides is also known as the phosphatidic acid pathway, and it is mainly associated with the liver and adipose tissue. All membrane-localized enzymes are coloured dark green in the image. First, dihydroxyacetone phosphate (or glycerone phosphate) from glycolysis is used by the cytosolic enzyme glycerol-3-phosphate dehydrogenase [NAD(+)] to synthesize sn-glycerol 3-phosphate. Second, the mitochondrial outer membrane enzyme glycerol-3-phosphate acyltransferase esterifies an acyl-group to the sn-1 position of sn-glycerol 3-phosphate to form 1-acyl-sn-glycerol 3-phosphate (lysophosphatidic acid or LPA). The next three steps are localized to the endoplasmic reticulum membrane. The enzyme 1-acyl-sn-glycerol-3-phosphate acyltransferase converts LPA into phosphatidic acid (1,2-diacyl-sn-glycerol 3-phosphate) by esterifying an acyl-group to the sn-2 position of the glycerol backbone. Next, magnesium-dependent phosphatidate phosphatase catalyzes the conversion of phosphatidic acid into diacylglycerol. Last, the enzyme diacylglycerol O-acyltransferase synthesizes triacylglycerol from diacylglycerol and a fatty acyl-CoA.

References:
PMID 18238778, PMID 21873652, PMID 16214399, PMID 8944226, PMID 24549054, PMID 7772607, PMID 14702039, PMID 17974005